Sterol Biosynthesis in Limosilactobacillus reuteri
Subsystem of Lreu_merged_gapfiled (Lactobacillus_reuteri_MM41A_GEM), a genome-scale metabolic model of Limosilactobacillus reuteri. It holds 4 reactions and 4 genes.
The model file names no subsystems; reactions are grouped by the subsystem or pathway that their identifiers have in BiGG, VMH, KEGG or MetaCyc, so a group may be only a fragment of its pathway.

reaction | equation | compartment | EC | gene rule | PMID
Hydroxymethylglutaryl CoA reductase | Coenzyme A + R Mevalonate + 2 Nicotinamide adenine dinucleotide phosphate <=> 2 H+ + Hydroxymethylglutaryl CoA + 2 Nicotinamide adenine dinucleotide phosphate - reduced | cytosol | 1.1.1.34 | MBLCLPDI_00223 | -
Mevalonate kinase  atp | ATP + R Mevalonate => R 5 Phosphomevalonate + ADP + H+ | cytosol | 2.7.1.36 | MBLCLPDI_01002 | -
phosphomevalonate kinase | R 5 Phosphomevalonate + ATP => R 5 Diphosphomevalonate + ADP | cytosol | 2.7.4.2 | MBLCLPDI_01000 | -
Diphosphomevalonate decarboxylase | R 5 Diphosphomevalonate + ATP => ADP + CO2 + Isopentenyl diphosphate + Phosphate | cytosol | 4.1.1.33 | MBLCLPDI_01001 | -